De Novo Triacylglycerol Biosynthesis TG(14:1(9Z)/16:1(9Z)/18:0) (SMP0073169, PW074185)

Organism: Bos taurus
Category: Metabolite Pathway / Metabolic

Summary:
A triglyceride (TG, triacylglycerol, TAG, or triacylglyceride) is an ester derived from glycerol and three fatty acids. Triglycerides are the main constituents of body fat in humans and other animals, as well as vegetable fat. They are also present in the blood to enable the bidirectional transference of adipose fat and blood glucose from the liver, and are a major component of human skin oils (Wikipedia). De novo biosynthesis of triglycerides is also known as the phosphatidic acid pathway, and it is mainly associated with the liver and adipose tissue. All membrane-localized enzymes are coloured dark green in the image. First, dihydroxyacetone phosphate (or glycerone phosphate) from glycolysis is used by the cytosolic enzyme glycerol-3-phosphate dehydrogenase [NAD(+)] to synthesize sn-glycerol 3-phosphate. Second, the mitochondrial outer membrane enzyme glycerol-3-phosphate acyltransferase esterifies an acyl-group to the sn-1 position of sn-glycerol 3-phosphate to form 1-acyl-sn-glycerol 3-phosphate (lysophosphatidic acid or LPA). The next three steps are localized to the endoplasmic reticulum membrane. The enzyme 1-acyl-sn-glycerol-3-phosphate acyltransferase converts LPA into phosphatidic acid (1,2-diacyl-sn-glycerol 3-phosphate) by esterifying an acyl-group to the sn-2 position of the glycerol backbone. Next, magnesium-dependent phosphatidate phosphatase catalyzes the conversion of phosphatidic acid into diacylglycerol. Last, the enzyme diacylglycerol O-acyltransferase synthesizes triacylglycerol from diacylglycerol and a fatty acyl-CoA.

Reactions:
1. NADH + Dihydroxyacetone phosphate + Hydrogen Ion => NAD + Glycerol 3-phosphate; catalyst: Glycerol-3-phosphate dehydrogenase [NAD(+)], cytoplasmic (GPD1)
2. Myristoleoyl-CoA + Glycerol 3-phosphate => Coenzyme A + LPA(14:1(9Z)/0:0); catalyst: Dihydroxyacetone phosphate acyltransferase (GNPAT)
3. Transport: LPA(14:1(9Z)/0:0) [Mitochondrial Outer Membrane] => LPA(14:1(9Z)/0:0) [Endoplasmic Reticulum Membrane]
4. LPA(14:1(9Z)/0:0) + Palmitoleyl-CoA => Coenzyme A + PA(14:1(9Z)/16:1(9Z)); catalyst: 1-acyl-sn-glycerol-3-phosphate acyltransferase alpha (AGPAT1)
5. PA(14:1(9Z)/16:1(9Z)) + Water => Phosphate + DG(14:1(9Z)/16:1(9Z)/0:0); catalyst: Lipin 1 (LPIN1)
6. Stearoyl-CoA + DG(14:1(9Z)/16:1(9Z)/0:0) => Coenzyme A + TG(14:1(9Z)/16:1(9Z)/18:0); catalyst: Diacylglycerol O-acyltransferase 1 (DGAT1)

Linked pathways:
Glycolysis via Dihydroxyacetone phosphate

Proteins:
Glycerol-3-phosphate dehydrogenase [NAD(+)], cytoplasmic (GPD1, Q5EA88); Dihydroxyacetone phosphate acyltransferase (GNPAT, A4IF87); Lipin 1 (LPIN1, E1BPE8); Diacylglycerol O-acyltransferase 1 (DGAT1, Q8MK44); 1-acyl-sn-glycerol-3-phosphate acyltransferase alpha (AGPAT1, Q95JH2)

Metabolites:
Coenzyme A; DG(14:1(9Z)/16:1(9Z)/0:0); Dihydroxyacetone phosphate; Glycerol 3-phosphate; Hydrogen Ion; LPA(14:1(9Z)/0:0); Myristoleoyl-CoA; NAD; NADH; PA(14:1(9Z)/16:1(9Z)); Palmitoleyl-CoA; Phosphate; Stearoyl-CoA; TG(14:1(9Z)/16:1(9Z)/18:0); Water

References:
PMID 8944226, PMID 16305752, PMID 11860120, PMID 19393038, PMID 11827942, PMID 12077321